Pathway: Nucleotide metabolism - Campylobacter devanensis
KEGG pathway cdev01232
Organism: Campylobacter devanensis (Prokaryotes > Bacteria > Campylobacterota > Campylobacter)
Projected from a reference pathway through KEGG orthologs, so not all of it need apply to this organism.
Class: Pathway map

## Deoxyribonucleotide biosynthesis, ADP/GDP/CDP/UDP => dATP/dGTP/dCTP/dUTP (module M00053, complete in this genome)
1) ADP => dADP. dADP + Thioredoxin disulfide + H2O <=> Thioredoxin + ADP (R02017, EC 1.17.4.1). Catalysed by ribonucleoside-diphosphate reductase alpha chain: nrdA (CIGN_1620); ribonucleoside-diphosphate reductase beta chain: nrdB (CIGN_1531).
2) dADP <=> dATP. ATP + dADP <=> ADP + dATP (R01137, EC 2.7.4.6). Catalysed by nucleoside-diphosphate kinase: ndk (CIGN_0309).
3) New starting compound: GDP => dGDP. dGDP + Thioredoxin disulfide + H2O <=> GDP + Thioredoxin (R02019, EC 1.17.4.1). Catalysed by ribonucleoside-diphosphate reductase alpha chain: nrdA; ribonucleoside-diphosphate reductase beta chain: nrdB.
4) dGDP <=> dGTP. ATP + dGDP <=> ADP + dGTP (R01857, EC 2.7.4.6). Catalysed by nucleoside-diphosphate kinase: ndk.
5) New starting compound: CDP => dCDP. dCDP + Thioredoxin disulfide + H2O <=> Thioredoxin + CDP (R02024, EC 1.17.4.1). Catalysed by ribonucleoside-diphosphate reductase alpha chain: nrdA; ribonucleoside-diphosphate reductase beta chain: nrdB.
6) dCDP <=> dCTP. ATP + dCDP <=> ADP + dCTP (R02326, EC 2.7.4.6). Catalysed by nucleoside-diphosphate kinase: ndk.
7) New starting compound: UDP <=> dUDP. dUDP + Thioredoxin disulfide + H2O <=> Thioredoxin + UDP (R02018, EC 1.17.4.1). Catalysed by ribonucleoside-diphosphate reductase alpha chain: nrdA; ribonucleoside-diphosphate reductase beta chain: nrdB.
8) dUDP <=> dUTP. ATP + dUDP <=> ADP + dUTP (R02331, EC 2.7.4.6). Catalysed by nucleoside-diphosphate kinase: ndk.

## Guanine ribonucleotide biosynthesis, IMP => GDP,GTP (module M00050, complete in this genome)
1) IMP => Xanthosine 5'-phosphate. IMP + NAD+ + H2O <=> Xanthosine 5'-phosphate + NADH + H+ (R01130, EC 1.1.1.205). Catalysed by IMP dehydrogenase: guaB (CIGN_1071).
2) Xanthosine 5'-phosphate => GMP. ATP + Xanthosine 5'-phosphate + Ammonia <=> AMP + Diphosphate + GMP (R01230, EC 6.3.5.2). Catalysed by GMP synthase (glutamine-hydrolysing): guaA (CIGN_0549). Alternatively: ATP + Xanthosine 5'-phosphate + L-Glutamine + H2O <=> AMP + Diphosphate + GMP + L-Glutamate (R01231, EC 6.3.5.2). Catalysed by GMP synthase (glutamine-hydrolysing): guaA.
3) GMP <=> GDP. ATP + GMP <=> ADP + GDP (R00332, EC 2.7.4.8). Catalysed by guanylate kinase: gmk (CIGN_1475).
4) GDP <=> GTP. ATP + GDP <=> ADP + GTP (R00330, EC 2.7.4.6). Catalysed by nucleoside-diphosphate kinase: ndk.

## Pyrimidine ribonucleotide biosynthesis, UMP => UDP/UTP,CDP/CTP (module M00052, complete in this genome)
1) UMP <=> UDP. ATP + UMP <=> ADP + UDP (R00158, EC 2.7.4.22). Catalysed by uridylate kinase: pyrH (CIGN_0598).
2) UDP <=> UTP. ATP + UDP <=> ADP + UTP (R00156, EC 2.7.4.6). Catalysed by nucleoside-diphosphate kinase: ndk.
3) UTP => CTP. ATP + UTP + Ammonia <=> ADP + Orthophosphate + CTP (R00571, EC 6.3.4.2). Catalysed by CTP synthase: pyrG (CIGN_0231). Alternatively: ATP + UTP + L-Glutamine + H2O <=> ADP + Orthophosphate + CTP + L-Glutamate (R00573, EC 6.3.4.2). Catalysed by CTP synthase: pyrG.
4) CTP <=> CDP. ATP + CDP <=> ADP + CTP (R00570, EC 2.7.4.6). Catalysed by nucleoside-diphosphate kinase: ndk.

## Adenine ribonucleotide biosynthesis, IMP => ADP,ATP (module M00049, complete in this genome)
1) IMP => N6-(1,2-Dicarboxyethyl)-AMP. GTP + IMP + L-Aspartate <=> GDP + Orthophosphate + N6-(1,2-Dicarboxyethyl)-AMP (R01135, EC 6.3.4.4). Catalysed by adenylosuccinate synthase: purA (CIGN_0441).
2) N6-(1,2-Dicarboxyethyl)-AMP => AMP. N6-(1,2-Dicarboxyethyl)-AMP <=> Fumarate + AMP (R01083, EC 4.3.2.2). Catalysed by adenylosuccinate lyase: purB (CIGN_1619).
3) AMP <=> ADP. ATP + AMP <=> 2 ADP (R00127, EC 2.7.4.3). Catalysed by adenylate kinase: adk (CIGN_1055).
4) ADP <=> ATP. ATP + NDP <=> ADP + Nucleoside triphosphate (R00331, EC 2.7.4.6). Catalysed by nucleoside-diphosphate kinase: ndk.

## Pyrimidine deoxyribonucleotide biosynthesis, UDP => dTTP (module M00938, partly present)
1) UDP <=> dUDP. Reaction R02018 (nrdA, nrdB), as in step 7 of module M00053.
2) dUDP <=> dUTP. Reaction R02331 (ndk), as in step 8 of module M00053.
3) dUTP => dUMP. Reaction R02100. No gene is listed for this step.
4) dUMP => dTMP. 5,10-Methylenetetrahydrofolate + dUMP + NADPH + H+ <=> Tetrahydrofolate + dTMP + NADP+ (R06613, EC 2.1.1.148). Catalysed by thymidylate synthase (FAD): thyX (CIGN_0219).
5) dTMP => dTDP. ATP + dTMP <=> ADP + dTDP (R02094, EC 2.7.4.9). Catalysed by dTMP kinase: tmk (CIGN_0947).
6) dTDP <=> dTTP. ATP + dTDP <=> ADP + dTTP (R02093, EC 2.7.4.6). Catalysed by nucleoside-diphosphate kinase: ndk.

## Adenine ribonucleotide degradation, AMP => Urate (module M00958, partly present)
1) AMP => IMP. Reaction R00181. No gene is listed for this step.
2) IMP => Inosine. IMP + H2O <=> Inosine + Orthophosphate (R01126, EC 3.1.3.5). Catalysed by 5'/3'-nucleotidase: surE (CIGN_0401).
3) From the substrate of step 1: AMP => Adenosine. AMP + H2O <=> Adenosine + Orthophosphate (R00183, EC 3.1.3.5). Catalysed by 5'/3'-nucleotidase: surE.
4) Adenosine => Inosine. Adenosine + H2O <=> Inosine + Ammonia (R01560, EC 3.5.4.4). Catalysed by purine-nucleoside/S-methyl-5'-thioadenosine phosphorylase / adenosine deaminase: CIGN_1403.
5) Inosine <=> Hypoxanthine. Inosine + Orthophosphate <=> Hypoxanthine + alpha-D-Ribose 1-phosphate (R01863, EC 2.4.2.1). Catalysed by purine-nucleoside/S-methyl-5'-thioadenosine phosphorylase / adenosine deaminase: CIGN_1403.
6) Hypoxanthine => Xanthine. Reaction R01768 or R01769. No gene is listed for this step.
7) Xanthine => Urate. Reaction R02103 or R02107. No gene is listed for this step.

## Guanine ribonucleotide degradation, GMP => Urate (module M00959, partly present)
1) GMP => Guanosine. GMP + H2O <=> Guanosine + Orthophosphate (R01227, EC 3.1.3.5). Catalysed by 5'/3'-nucleotidase: surE.
2) Guanosine <=> Guanine. Guanosine + Orthophosphate <=> Guanine + alpha-D-Ribose 1-phosphate (R02147, EC 2.4.2.1). Catalysed by purine-nucleoside/S-methyl-5'-thioadenosine phosphorylase / adenosine deaminase: CIGN_1403.
3) Guanine => Xanthine. Reaction R01676. No gene is listed for this step.
4) Xanthine => Urate. Reaction R02103 or R02107. No gene is listed for this step.

## Further reactions
  Adenine <=> AMP. AMP + Diphosphate <=> Adenine + 5-Phospho-alpha-D-ribose 1-diphosphate (R00190, EC 2.4.2.7). Catalysed by adenine phosphoribosyltransferase: apt (CIGN_0696).
  dGMP => Deoxyguanosine. dGMP + H2O <=> Deoxyguanosine + Orthophosphate (R01968, EC 3.1.3.5). Catalysed by 5'/3'-nucleotidase: surE.
  Guanine => GMP. GMP + Diphosphate <=> Guanine + 5-Phospho-alpha-D-ribose 1-diphosphate (R01229, EC 2.4.2.22). Catalysed by xanthine phosphoribosyltransferase: CIGN_0963.
  dGMP <=> dGDP. ATP + dGMP <=> ADP + dGDP (R02090, EC 2.7.4.8). Catalysed by guanylate kinase: gmk.
  UMP => Uridine. UMP + H2O <=> Uridine + Orthophosphate (R00963, EC 3.1.3.5). Catalysed by 5'/3'-nucleotidase: surE.
  CMP => Cytidine. CMP + H2O <=> Cytidine + Orthophosphate (R00511, EC 3.1.3.5). Catalysed by 5'/3'-nucleotidase: surE.
  dUMP => dUDP. ATP + dUMP <=> ADP + dUDP (R02098, EC 2.7.4.9). Catalysed by dTMP kinase: tmk.
  dUMP => Deoxyuridine. dUMP + H2O <=> Deoxyuridine + Orthophosphate (R02102, EC 3.1.3.5). Catalysed by 5'/3'-nucleotidase: surE.
  dCMP => Deoxycytidine. dCMP + H2O <=> Deoxycytidine + Orthophosphate (R01664, EC 3.1.3.5). Catalysed by 5'/3'-nucleotidase: surE.
  dCTP => dUTP. dCTP + H2O <=> dUTP + Ammonia (R02325, EC 3.5.4.13). Catalysed by dCTP deaminase: dcd1 (CIGN_1385), dcd2 (CIGN_1479).
  dTMP => Thymidine. dTMP + H2O <=> Thymidine + Orthophosphate (R01569, EC 3.1.3.5). Catalysed by 5'/3'-nucleotidase: surE.
  dTTP => dTMP. dTTP + H2O <=> dTMP + Diphosphate (R11323, EC 3.6.1.-). Catalysed by nucleoside triphosphate pyrophosphatase: maf (CIGN_1172).
  Adenosine <=> Adenine. Adenosine + Orthophosphate <=> Adenine + alpha-D-Ribose 1-phosphate (R01561, EC 2.4.2.1). Catalysed by purine-nucleoside/S-methyl-5'-thioadenosine phosphorylase / adenosine deaminase: CIGN_1403.
  Xanthine => Xanthosine 5'-phosphate. Xanthosine 5'-phosphate + Diphosphate <=> Xanthine + 5-Phospho-alpha-D-ribose 1-diphosphate (R02142, EC 2.4.2.22). Catalysed by xanthine phosphoribosyltransferase: CIGN_0963.
  Xanthosine 5'-phosphate => Xanthosine. Xanthosine 5'-phosphate + H2O <=> Xanthosine + Orthophosphate (R02719, EC 3.1.3.5). Catalysed by 5'/3'-nucleotidase: surE.
  UTP => UMP. UTP + H2O <=> UMP + Diphosphate (R00662, EC 3.6.1.-). Catalysed by nucleoside triphosphate pyrophosphatase: maf.
  CTP => CMP. CTP + H2O <=> CMP + Diphosphate (R00515, EC 3.6.1.-). Catalysed by nucleoside triphosphate pyrophosphatase: maf.
  XTP => Xanthosine 5'-phosphate. XTP + H2O <=> Xanthosine 5'-phosphate + Diphosphate (R02720, EC 3.6.1.66). Catalysed by XTP/dITP diphosphohydrolase: CIGN_0354.
  dIDP <=> dITP. ATP + dIDP <=> ADP + dITP (R03530, EC 2.7.4.6). Catalysed by nucleoside-diphosphate kinase: ndk.
  dITP => 2'-Deoxyinosine 5'-phosphate. dITP + H2O <=> 2'-Deoxyinosine 5'-phosphate + Diphosphate (R03531, EC 3.6.1.66). Catalysed by XTP/dITP diphosphohydrolase: CIGN_0354.
  2'-Deoxyinosine 5'-phosphate => Deoxyinosine. 2'-Deoxyinosine 5'-phosphate + H2O <=> Deoxyinosine + Orthophosphate (R12958, EC 3.1.3.5). Catalysed by 5'/3'-nucleotidase: surE.
  IDP <=> ITP. ATP + IDP <=> ADP + ITP (R00722, EC 2.7.4.6). Catalysed by nucleoside-diphosphate kinase: ndk.
  dAMP <=> dADP. ATP + dAMP <=> ADP + dADP (R01547, EC 2.7.4.3). Catalysed by adenylate kinase: adk.
  dAMP => Deoxyadenosine. dAMP + H2O <=> Deoxyadenosine + Orthophosphate (R02088, EC 3.1.3.5). Catalysed by 5'/3'-nucleotidase: surE.

## Modules complete in this genome
  Adenine ribonucleotide biosynthesis, IMP => ADP,ATP (M00049)
  Guanine ribonucleotide biosynthesis, IMP => GDP,GTP (M00050)
  Pyrimidine ribonucleotide biosynthesis, UMP => UDP/UTP,CDP/CTP (M00052)
  Deoxyribonucleotide biosynthesis, ADP/GDP/CDP/UDP => dATP/dGTP/dCTP/dUTP (M00053)
